1262756.0 (lanl/friendlyNets): Biotin metabolism
Organism: Blautia sp. CAG:257
6 reactions and 2 genes.
The model file names no subsystems; reactions are grouped by the subsystem or pathway that their identifiers have in BiGG, VMH, KEGG or MetaCyc, so a group may be only a fragment of its pathway.

1. Biotin:CoA ligase (AMP-forming), EC 6.2.1.11, 6.3.4.10, 6.3.4.11
   BIOT + ATP -> PPi + Biotinyl-5-AMP  (cytosol)
   Genes: CDA06899.1 or CDA05759.1

2. Biotinyl-5'-AMP:apo-[carboxylase] ligase (AMP-forming), EC 6.3.4.10, 6.3.4.11, 6.3.4.15
   Biotinyl-5-AMP + Apo-[carboxylase] <-> AMP + H+ + Holo-[carboxylase]  (cytosol)
   Genes: CDA06899.1 or CDA05759.1

3. pimelyl-[acyl-carrier protein] methyl ester hydrolase, EC 3.1.1.85
   O-[S-(6-methoxycarbonylhexanoyl)pantetheine-4'-phosphoryl]-L-serine(1-) residue + H2O -> Methanol + 7-Hydroxy-7-oxoheptanoyl-[acyl-carrier protein]  (cytosol)

4. RXN-11484, EC 2.3.1.47
   L-Alanine + H+ + 7-Hydroxy-7-oxoheptanoyl-[acyl-carrier protein] -> CO2 + 8-Amino-7-oxononanoate + ACP  (cytosol)

5. S-Adenosyl-L-methionine:8-amino-7-oxononanoate aminotransferase, EC 2.6.1.62
   8-Amino-7-oxononanoate + S-Adenosyl-L-methionine -> 7-8-Diaminononanoate + S-Adenosyl-4-methylthio-2-oxobutanoate  (cytosol)

6. 7,8-Diaminononanoate:carbon-dioxide cyclo-ligase, EC 6.3.3.3
   ATP + CO2 + 7-8-Diaminononanoate -> Dethiobiotin + ADP + Phosphate + 3 H+  (cytosol)